Pathway: O-Antigen nucleotide sugar biosynthesis - Borreliella burgdorferi CA382
KEGG pathway bbur00541
Organism: Borreliella burgdorferi CA382 (Prokaryotes > Bacteria > Spirochaetota > Borreliella)
Genes are placed on KEGG's reference pathway by orthology. The organism may not use every step.
Class: Metabolism > Glycan biosynthesis and metabolism

[Reactions]
- D-Glucose 1-phosphate <=> UDP-glucose. UTP + D-Glucose 1-phosphate <=> Diphosphate + UDP-glucose (R00289, EC 2.7.7.9). Catalysed by UTP--glucose-1-phosphate uridylyltransferase: L144_01015, L144_00015.

[Other genes on the map]
- L144_02165: WbnF [K08679; EC 5.1.3.6]
- L144_02000: mannose-6-phosphate isomerase [K01809; EC 5.3.1.8]
- L144_04110: phosphomannomutase [K01840; EC 5.4.2.8]
